One subsystem of Clostridium sp. 7_2_43FAA (cgj-tang/MAMBO_MCMC_run), a genome-scale metabolic model of Clostridium sp.: 3 reactions and 7 genes.
The model file names no subsystems; reactions are grouped by the subsystem or pathway that their identifiers have in BiGG, VMH, KEGG or MetaCyc, so a group may be only a fragment of its pathway.

1. alanyl aminopeptidase (cys-gly), EC 3.4.11.1
   L-cysteinylglycine + H2O => L-cysteine + Glycine  (cytosol)
   Genes: 0000000.0.peg.1324 [g103] or 0000000.0.peg.1596 [g104] or 0000000.0.peg.2140 [g105] or 0000000.0.peg.2822 [g106] or 0000000.0.peg.3119 [g107]

2. 3',5'-bisphosphate nucleotidase, EC 3.1.3.7
   H2O + adenosine 3',5'-bismonophosphate(4-) => AMP + phosphate  (cytosol)

3. cysteine synthase, EC 2.5.1.47
   O-Acetyl-L-serine + Hydrogen sulfide => acetate + L-cysteine + H+  (cytosol)
   Genes: 457396.3.peg.402 [g219] or 457396.3.peg.997 [g220]

Genes: 0000000.0.peg.1324, 0000000.0.peg.1596, 0000000.0.peg.2140, 0000000.0.peg.2822, 0000000.0.peg.3119, 457396.3.peg.402, 457396.3.peg.997

Subsystem: Cysteine Metabolism